Reactions with no subsystem in Saccharomyces cerevisiae S288C (part 13 of 16)
Subsystem of Model Exported from COBRA Toolbox (BrunoAGSa/Optimisation-of-curcumin-production-using-an-engineered-Saccharomyces-cerevisiae-model), a genome-scale metabolic model of Saccharomyces cerevisiae S288C. It holds 3335 reactions and 917 genes.

reaction | equation | compartment | EC | gene rule | PMID
IPC synthase (PI (1-18:0, 2-18:1) ceramide-2 (C24)) | ceramide-2 (C24) [Golgi] + 1-phosphatidyl-1D-myo-inositol (1-18:0, 2-18:1) [Golgi membrane] => inositol-P-ceramide B (C24) [Golgi] + diglyceride (1-18:0, 2-18:1) [Golgi membrane] | cytoplasm | - | KEI1 and AUR1 | -
IPC synthase (PI (1-18:0, 2-18:1) ceramide-2 (C26)) | ceramide-2 (C26) [Golgi] + 1-phosphatidyl-1D-myo-inositol (1-18:0, 2-18:1) [Golgi membrane] => inositol-P-ceramide B (C26) [Golgi] + diglyceride (1-18:0, 2-18:1) [Golgi membrane] | cytoplasm | - | KEI1 and AUR1 | -
IPC synthase (PI (1-18:0, 2-18:1) ceramide-4 (C24)) | ceramide-4 (C24) [Golgi] + 1-phosphatidyl-1D-myo-inositol (1-18:0, 2-18:1) [Golgi membrane] => inositol-P-ceramide D (C24) [Golgi] + diglyceride (1-18:0, 2-18:1) [Golgi membrane] | cytoplasm | - | KEI1 and AUR1 | -
IPC synthase (PI (1-18:0, 2-18:1) ceramide-4 (C26)) | ceramide-4 (C26) [Golgi] + 1-phosphatidyl-1D-myo-inositol (1-18:0, 2-18:1) [Golgi membrane] => inositol-P-ceramide D (C26) [Golgi] + diglyceride (1-18:0, 2-18:1) [Golgi membrane] | cytoplasm | - | KEI1 and AUR1 | -
1-phosphatidyl-1D-myo-inositol (1-18:0, 2-18:1) transport, ER membrane-vacuolar membrane | 1-phosphatidyl-1D-myo-inositol (1-18:0, 2-18:1) (s_3124) <=> 1-phosphatidyl-1D-myo-inositol (1-18:0, 2-18:1) (s_3354) | cytoplasm | - | - | -
phosphatidylinositol 4-kinase (1-18:0, 2-18:1), vacuolar membrane | ATP + 1-phosphatidyl-1D-myo-inositol (1-18:0, 2-18:1) => H+ + ADP + 1-phosphatidyl-1D-myo-inositol 4-phosphate (1-18:0, 2-18:1) | cytoplasm | - | LSB6 | -
phosphatidylinositol 3-kinase (1-18:0, 2-18:1), vacuolar membrane | ATP + 1-phosphatidyl-1D-myo-inositol (1-18:0, 2-18:1) => H+ + ADP + 1-phosphatidyl-1D-myo-inositol 3-phosphate (1-18:0, 2-18:1) | cytoplasm | - | VPS15 and VPS34 | -
PI 3-P 5-kinase (1-18:0, 2-18:1), vacuolar membrane | ATP + 1-phosphatidyl-1D-myo-inositol 3-phosphate (1-18:0, 2-18:1) => H+ + ADP + 1-phosphatidyl-1D-myo-inositol 3,5-bisphosphate (1-18:0, 2-18:1) | cytoplasm | - | FAB1 | -
PI 3,5-P2 phosphatase (1-18:0, 2-18:1), vacuolar membrane | H2O + 1-phosphatidyl-1D-myo-inositol 3,5-bisphosphate (1-18:0, 2-18:1) => phosphate + 1-phosphatidyl-1D-myo-inositol 3-phosphate (1-18:0, 2-18:1) | cytoplasm | - | VAC14 and FIG4 | -
1-phosphatidyl-1D-myo-inositol 3-phosphate (1-18:0, 2-18:1) transport, vacuolar membrane-ER membrane | 1-phosphatidyl-1D-myo-inositol 3-phosphate (1-18:0, 2-18:1) (s_3398) <=> 1-phosphatidyl-1D-myo-inositol 3-phosphate (1-18:0, 2-18:1) (s_3566) | cytoplasm | - | - | -
PI 3-P phosphatase (1-18:0, 2-18:1), ER membrane | H2O + 1-phosphatidyl-1D-myo-inositol 3-phosphate (1-18:0, 2-18:1) => phosphate + 1-phosphatidyl-1D-myo-inositol (1-18:0, 2-18:1) | cytoplasm | - | SAC1 | -
1-phosphatidyl-1D-myo-inositol (1-18:0, 2-18:1) transport, ER membrane-cell envelope | 1-phosphatidyl-1D-myo-inositol (1-18:0, 2-18:1) (s_3124) <=> 1-phosphatidyl-1D-myo-inositol (1-18:0, 2-18:1) (s_3336) | cytoplasm | - | - | -
phosphatidylinositol 4-kinase (1-18:0, 2-18:1), cell envelope | ATP + 1-phosphatidyl-1D-myo-inositol (1-18:0, 2-18:1) => H+ + ADP + 1-phosphatidyl-1D-myo-inositol 4-phosphate (1-18:0, 2-18:1) | cytoplasm | - | LSB6 or STT4 | -
PI 4-P 5-kinase (1-18:0, 2-18:1), cell envelope | ATP + 1-phosphatidyl-1D-myo-inositol 4-phosphate (1-18:0, 2-18:1) => H+ + ADP + 1-phosphatidyl-1D-myo-inositol 4,5-bisphosphate (1-18:0, 2-18:1) | cytoplasm | - | MSS4 | -
PI 4,5-P2 phosphatase (1-18:0, 2-18:1), cell envelope | 1-phosphatidyl-1D-myo-inositol 4,5-bisphosphate (1-18:0, 2-18:1) + H2O => 1-phosphatidyl-1D-myo-inositol 4-phosphate (1-18:0, 2-18:1) + phosphate | cytoplasm | - | INP51 or INP52 or INP53 | -
PI 4-P phosphatase (1-18:0, 2-18:1), cell envelope | 1-phosphatidyl-1D-myo-inositol 4-phosphate (1-18:0, 2-18:1) + H2O => 1-phosphatidyl-1D-myo-inositol (1-18:0, 2-18:1) + phosphate | cytoplasm | - | INP52 or INP53 | -
PI phospholipase B (1-18:0, 2-18:1), cell envelope | 1-phosphatidyl-1D-myo-inositol (1-18:0, 2-18:1) + H2O => H+ + oleate + 1-acylglycerophosphoinositol (18:0) | cytoplasm | - | PLB3 | -
1-phosphatidyl-1D-myo-inositol 4-phosphate (1-18:0, 2-18:1) transport, cell envelope-cytoplasm | 1-phosphatidyl-1D-myo-inositol 4-phosphate (1-18:0, 2-18:1) (s_3337) <=> 1-phosphatidyl-1D-myo-inositol 4-phosphate (1-18:0, 2-18:1) (s_3582) | cytoplasm | - | - | -
PI 4-P phosphatase (1-18:0, 2-18:1), cytoplasm | H2O + 1-phosphatidyl-1D-myo-inositol 4-phosphate (1-18:0, 2-18:1) => phosphate + 1-phosphatidyl-1D-myo-inositol (1-18:0, 2-18:1) | cytoplasm | - | INP52 or INP53 | -
isa 1-phosphatidyl-1D-myo-inositol for PI (1-18:0, 2-18:1) | 1-phosphatidyl-1D-myo-inositol (1-18:0, 2-18:1) => 0.737705 1-phosphatidyl-1D-myo-inositol | cytoplasm | - | - | -
1-phosphatidyl-1D-myo-inositol 4-phosphate (1-18:0, 2-18:1) transport, cell envelope-ER membrane | 1-phosphatidyl-1D-myo-inositol 4-phosphate (1-18:0, 2-18:1) (s_3337) <=> 1-phosphatidyl-1D-myo-inositol 4-phosphate (1-18:0, 2-18:1) (s_3590) | cytoplasm | - | - | -
PI 4-P phosphatase (1-18:0, 2-18:1), ER membrane | H2O + 1-phosphatidyl-1D-myo-inositol 4-phosphate (1-18:0, 2-18:1) => phosphate + 1-phosphatidyl-1D-myo-inositol (1-18:0, 2-18:1) | cytoplasm | - | SAC1 | -
1-phosphatidyl-1D-myo-inositol (1-18:0, 2-18:1) transport, ER membrane-nucleus | 1-phosphatidyl-1D-myo-inositol (1-18:0, 2-18:1) (s_3124) <=> 1-phosphatidyl-1D-myo-inositol (1-18:0, 2-18:1) (s_3388) | cytoplasm | - | - | -
phosphatidylinositol 4-kinase (1-18:0, 2-18:1), nucleus | ATP + 1-phosphatidyl-1D-myo-inositol (1-18:0, 2-18:1) => ADP + H+ + 1-phosphatidyl-1D-myo-inositol 4-phosphate (1-18:0, 2-18:1) | cytoplasm | - | PIK1 | -
PI 4-P 5-kinase (1-18:0, 2-18:1), nucleus | ATP + 1-phosphatidyl-1D-myo-inositol 4-phosphate (1-18:0, 2-18:1) => ADP + H+ + 1-phosphatidyl-1D-myo-inositol 4,5-bisphosphate (1-18:0, 2-18:1) | cytoplasm | - | MSS4 | -
PI 4,5-P2 phospholipase C (1-18:0, 2-18:1), nucleus | H2O + 1-phosphatidyl-1D-myo-inositol 4,5-bisphosphate (1-18:0, 2-18:1) => 1D-myo-inositol 1,4,5-trisphosphate + H+ + diglyceride (1-18:0, 2-18:1) | cytoplasm | - | PLC1 | -
diglyceride (1-18:0, 2-18:1) transport, nucleus-cytoplasm | diglyceride (1-18:0, 2-18:1) (s_3519) <=> diglyceride (1-18:0, 2-18:1) (s_3510) | cytoplasm | - | - | -
diglyceride (1-18:0, 2-18:1) transport, cytoplasm-ER membrane | diglyceride (1-18:0, 2-18:1) (s_3510) <=> diglyceride (1-18:0, 2-18:1) (s_2972) | cytoplasm | - | - | -
diacylglycerol acyltransferase (1-18:0, 2-18:1, 3-16:1), ER membrane | palmitoleoyl-CoA + diglyceride (1-18:0, 2-18:1) => CoA + triglyceride (1-18:0, 2-18:1, 3-16:1) | cytoplasm | - | ARE1 or ARE2 or DGA1 | -
diacylglycerol acyltransferase (1-18:0, 2-18:1, 3-18:0), ER membrane | stearoyl-CoA + diglyceride (1-18:0, 2-18:1) => CoA + triglyceride (1-18:0, 2-18:1, 3-18:0) | cytoplasm | - | ARE1 or ARE2 or DGA1 | -
isa triglyceride for TAG (1-18:0, 2-18:1, 3-18:0) | triglyceride (1-18:0, 2-18:1, 3-18:0) => 0.703704 triglyceride | cytoplasm | - | - | -
TAG (1-18:0, 2-18:1, 3-18:0) transport, ER membrane-lipid particle | triglyceride (1-18:0, 2-18:1, 3-18:0) (s_3032) <=> triglyceride (1-18:0, 2-18:1, 3-18:0) (s_3072) | cytoplasm | - | - | -
diacylglycerol acyltransferase (1-18:0, 2-18:1, 3-18:1), ER membrane | oleoyl-CoA + diglyceride (1-18:0, 2-18:1) => CoA + triglyceride (1-18:0, 2-18:1, 3-18:1) | cytoplasm | - | ARE1 or ARE2 or DGA1 | -
DAG kinase (1-18:0, 2-18:1), ER membrane | diglyceride (1-18:0, 2-18:1) + CTP => H+ + phosphatidate (1-18:0, 2-18:1) + CDP | cytoplasm | - | DGK1 | -
phosphatidate (1-18:0, 2-18:1) transport, ER membrane-Golgi membrane | phosphatidate (1-18:0, 2-18:1) <=> phosphatidate (1-18:0, 2-18:1) [Golgi membrane] | cytoplasm | - | - | -
PA phosphatase (1-18:0, 2-18:1), Golgi membrane | H2O [Golgi membrane] + phosphatidate (1-18:0, 2-18:1) [Golgi membrane] => phosphate [Golgi membrane] + diglyceride (1-18:0, 2-18:1) [Golgi membrane] | cytoplasm | - | LPP1 | -
PA kinase (1-18:0, 2-18:1), Golgi membrane | phosphatidate (1-18:0, 2-18:1) [Golgi membrane] + ATP [Golgi membrane] <=> ADP [Golgi membrane] + 1,2-diacylglycerol 3-diphosphate (1-18:0, 2-18:1) [Golgi membrane] | cytoplasm | - | - | -
DGPP phosphatase (1-18:0, 2-18:1), Golgi membrane | H2O [Golgi membrane] + 1,2-diacylglycerol 3-diphosphate (1-18:0, 2-18:1) [Golgi membrane] => phosphate [Golgi membrane] + phosphatidate (1-18:0, 2-18:1) [Golgi membrane] + H+ [Golgi membrane] | cytoplasm | - | LPP1 | -
phosphatidate (1-18:0, 2-18:1) transport, ER membrane-vacuolar membrane | phosphatidate (1-18:0, 2-18:1) (s_2959) <=> phosphatidate (1-18:0, 2-18:1) (s_2987) | cytoplasm | - | - | -
PA phosphatase (1-18:0, 2-18:1), vacuolar membrane | H2O + phosphatidate (1-18:0, 2-18:1) => phosphate + diglyceride (1-18:0, 2-18:1) | cytoplasm | - | DPP1 | -
PA kinase (1-18:0, 2-18:1), vacuolar membrane | phosphatidate (1-18:0, 2-18:1) + ATP <=> ADP + 1,2-diacylglycerol 3-diphosphate (1-18:0, 2-18:1) | cytoplasm | - | - | -
DGPP phosphatase (1-18:0, 2-18:1), vacuolar membrane | H2O + 1,2-diacylglycerol 3-diphosphate (1-18:0, 2-18:1) => phosphate + phosphatidate (1-18:0, 2-18:1) + H+ | cytoplasm | - | DPP1 | -
ethanolaminephosphotransferase (1-18:0, 2-18:1), ER membrane | diglyceride (1-18:0, 2-18:1) + CDP-ethanolamine => H+ + CMP + phosphatidylethanolamine (1-18:0, 2-18:1) | cytoplasm | - | EPT1 | -
cholinephosphotransferase (1-18:0, 2-18:1), ER membrane | diglyceride (1-18:0, 2-18:1) + CDP-choline => H+ + CMP + phosphatidylcholine (1-18:0, 2-18:1) | cytoplasm | - | EPT1 or CPT1 | -
diglyceride (1-18:0, 2-18:1) transport, cytoplasm-lipid particle | diglyceride (1-18:0, 2-18:1) (s_3510) <=> diglyceride (1-18:0, 2-18:1) (s_3053) | cytoplasm | - | - | -
DAG lipase (1-18:0, 2-18:1), lipid particle | diglyceride (1-18:0, 2-18:1) + H2O => H+ + oleate + 1-monoglyceride (18:0) | cytoplasm | - | TGL3 | -
1-phosphatidyl-1D-myo-inositol 4,5-bisphosphate (1-18:0, 2-18:1) transport, nucleus-cytoplasm | 1-phosphatidyl-1D-myo-inositol 4,5-bisphosphate (1-18:0, 2-18:1) (s_3406) <=> 1-phosphatidyl-1D-myo-inositol 4,5-bisphosphate (1-18:0, 2-18:1) (s_3509) | cytoplasm | - | - | -
PI 4,5-P2 phospholipase C (1-18:0, 2-18:1), cytoplasm | H2O + 1-phosphatidyl-1D-myo-inositol 4,5-bisphosphate (1-18:0, 2-18:1) => H+ + 1D-myo-inositol 1,4,5-trisphosphate + diglyceride (1-18:0, 2-18:1) | cytoplasm | - | PLC1 | -
PI 4,5-P2 phosphatase (1-18:0, 2-18:1), cytoplasm | H2O + 1-phosphatidyl-1D-myo-inositol 4,5-bisphosphate (1-18:0, 2-18:1) => phosphate + 1-phosphatidyl-1D-myo-inositol 4-phosphate (1-18:0, 2-18:1) | cytoplasm | - | INP51 or INP52 or INP53 | -
1-phosphatidyl-1D-myo-inositol 4,5-bisphosphate (1-18:0, 2-18:1) transport, cell envelope-cytoplasm | 1-phosphatidyl-1D-myo-inositol 4,5-bisphosphate (1-18:0, 2-18:1) (s_3414) <=> 1-phosphatidyl-1D-myo-inositol 4,5-bisphosphate (1-18:0, 2-18:1) (s_3509) | cytoplasm | - | - | -
1-phosphatidyl-1D-myo-inositol 4,5-bisphosphate (1-18:0, 2-18:1) transport, cell envelope-ER membrane | 1-phosphatidyl-1D-myo-inositol 4,5-bisphosphate (1-18:0, 2-18:1) (s_3414) <=> 1-phosphatidyl-1D-myo-inositol 4,5-bisphosphate (1-18:0, 2-18:1) (s_3614) | cytoplasm | - | - | -
PI 4,5-P2 phosphatase (1-18:0, 2-18:1), ER membrane | H2O + 1-phosphatidyl-1D-myo-inositol 4,5-bisphosphate (1-18:0, 2-18:1) => phosphate + 1-phosphatidyl-1D-myo-inositol 4-phosphate (1-18:0, 2-18:1) | cytoplasm | - | INP54 | -
1-phosphatidyl-1D-myo-inositol 3-phosphate (1-18:0, 2-18:1) transport, vacuolar membrane-Golgi membrane | 1-phosphatidyl-1D-myo-inositol 3-phosphate (1-18:0, 2-18:1) <=> 1-phosphatidyl-1D-myo-inositol 3-phosphate (1-18:0, 2-18:1) [Golgi membrane] | cytoplasm | - | - | -
PI 3-P phosphatase (1-18:0, 2-18:1), Golgi membrane | H2O [Golgi membrane] + 1-phosphatidyl-1D-myo-inositol 3-phosphate (1-18:0, 2-18:1) [Golgi membrane] => phosphate [Golgi membrane] + 1-phosphatidyl-1D-myo-inositol (1-18:0, 2-18:1) [Golgi membrane] | cytoplasm | - | SAC1 | -
1-phosphatidyl-1D-myo-inositol 3,5-bisphosphate (1-18:0, 2-18:1) transport, vacuolar membrane-cytoplasm | 1-phosphatidyl-1D-myo-inositol 3,5-bisphosphate (1-18:0, 2-18:1) (s_3422) <=> 1-phosphatidyl-1D-myo-inositol 3,5-bisphosphate (1-18:0, 2-18:1) (s_3606) | cytoplasm | - | - | -
PI 3,5-P2 phosphatase (1-18:0, 2-18:1), cytoplasm | H2O + 1-phosphatidyl-1D-myo-inositol 3,5-bisphosphate (1-18:0, 2-18:1) => phosphate + 1-phosphatidyl-1D-myo-inositol 3-phosphate (1-18:0, 2-18:1) | cytoplasm | - | INP52 or INP53 | -
PI 3-P phosphatase (1-18:0, 2-18:1), cytoplasm | H2O + 1-phosphatidyl-1D-myo-inositol 3-phosphate (1-18:0, 2-18:1) => phosphate + 1-phosphatidyl-1D-myo-inositol (1-18:0, 2-18:1) | cytoplasm | - | YMR1 or INP52 or INP53 | -
1-phosphatidyl-1D-myo-inositol 3,5-bisphosphate (1-18:0, 2-18:1) transport, vacuolar membrane-cell envelope | 1-phosphatidyl-1D-myo-inositol 3,5-bisphosphate (1-18:0, 2-18:1) (s_3422) <=> 1-phosphatidyl-1D-myo-inositol 3,5-bisphosphate (1-18:0, 2-18:1) (s_3598) | cytoplasm | - | - | -
PI 3,5-P2 phosphatase (1-18:0, 2-18:1), cell envelope | H2O + 1-phosphatidyl-1D-myo-inositol 3,5-bisphosphate (1-18:0, 2-18:1) => phosphate + 1-phosphatidyl-1D-myo-inositol 3-phosphate (1-18:0, 2-18:1) | cytoplasm | - | INP52 or INP53 | -
PI 3-P phosphatase (1-18:0, 2-18:1), cell envelope | H2O + 1-phosphatidyl-1D-myo-inositol 3-phosphate (1-18:0, 2-18:1) => 1-phosphatidyl-1D-myo-inositol (1-18:0, 2-18:1) + phosphate | cytoplasm | - | INP52 or INP53 | -
PI 4-P phosphatase (1-16:0, 2-18:1), Golgi membrane | H2O [Golgi membrane] + 1-phosphatidyl-1D-myo-inositol 4-phosphate (1-16:0, 2-18:1) [Golgi membrane] => phosphate [Golgi membrane] + 1-phosphatidyl-1D-myo-inositol (1-16:0, 2-18:1) [Golgi membrane] | cytoplasm | - | SAC1 | -
IPC synthase (PI (1-16:0, 2-18:1) ceramide-1 (C24)) | ceramide-1 (C24) [Golgi] + 1-phosphatidyl-1D-myo-inositol (1-16:0, 2-18:1) [Golgi membrane] => inositol-P-ceramide A (C24) [Golgi] + diglyceride (1-16:0, 2-18:1) [Golgi membrane] | cytoplasm | - | KEI1 and AUR1 | -
IPC synthase (PI (1-16:0, 2-18:1) ceramide-1 (C26)) | ceramide-1 (C26) [Golgi] + 1-phosphatidyl-1D-myo-inositol (1-16:0, 2-18:1) [Golgi membrane] => inositol-P-ceramide A (C26) [Golgi] + diglyceride (1-16:0, 2-18:1) [Golgi membrane] | cytoplasm | - | KEI1 and AUR1 | -
IPC synthase (PI (1-16:0, 2-18:1) ceramide-2 (C24)) | ceramide-2 (C24) [Golgi] + 1-phosphatidyl-1D-myo-inositol (1-16:0, 2-18:1) [Golgi membrane] => inositol-P-ceramide B (C24) [Golgi] + diglyceride (1-16:0, 2-18:1) [Golgi membrane] | cytoplasm | - | KEI1 and AUR1 | -
IPC synthase (PI (1-16:0, 2-18:1) ceramide-2 (C26)) | ceramide-2 (C26) [Golgi] + 1-phosphatidyl-1D-myo-inositol (1-16:0, 2-18:1) [Golgi membrane] => inositol-P-ceramide B (C26) [Golgi] + diglyceride (1-16:0, 2-18:1) [Golgi membrane] | cytoplasm | - | KEI1 and AUR1 | -
IPC synthase (PI (1-16:0, 2-18:1) ceramide-4 (C24)) | ceramide-4 (C24) [Golgi] + 1-phosphatidyl-1D-myo-inositol (1-16:0, 2-18:1) [Golgi membrane] => inositol-P-ceramide D (C24) [Golgi] + diglyceride (1-16:0, 2-18:1) [Golgi membrane] | cytoplasm | - | KEI1 and AUR1 | -
IPC synthase (PI (1-16:0, 2-18:1) ceramide-4 (C26)) | ceramide-4 (C26) [Golgi] + 1-phosphatidyl-1D-myo-inositol (1-16:0, 2-18:1) [Golgi membrane] => inositol-P-ceramide D (C26) [Golgi] + diglyceride (1-16:0, 2-18:1) [Golgi membrane] | cytoplasm | - | KEI1 and AUR1 | -
1-phosphatidyl-1D-myo-inositol (1-16:0, 2-18:1) transport, ER membrane-vacuolar membrane | 1-phosphatidyl-1D-myo-inositol (1-16:0, 2-18:1) (s_3122) <=> 1-phosphatidyl-1D-myo-inositol (1-16:0, 2-18:1) (s_3350) | cytoplasm | - | - | -
phosphatidylinositol 4-kinase (1-16:0, 2-18:1), vacuolar membrane | ATP + 1-phosphatidyl-1D-myo-inositol (1-16:0, 2-18:1) => H+ + ADP + 1-phosphatidyl-1D-myo-inositol 4-phosphate (1-16:0, 2-18:1) | cytoplasm | - | LSB6 | -
phosphatidylinositol 3-kinase (1-16:0, 2-18:1), vacuolar membrane | ATP + 1-phosphatidyl-1D-myo-inositol (1-16:0, 2-18:1) => H+ + ADP + 1-phosphatidyl-1D-myo-inositol 3-phosphate (1-16:0, 2-18:1) | cytoplasm | - | VPS15 and VPS34 | -
PI 3-P 5-kinase (1-16:0, 2-18:1), vacuolar membrane | ATP + 1-phosphatidyl-1D-myo-inositol 3-phosphate (1-16:0, 2-18:1) => H+ + ADP + 1-phosphatidyl-1D-myo-inositol 3,5-bisphosphate (1-16:0, 2-18:1) | cytoplasm | - | FAB1 | -
PI 3,5-P2 phosphatase (1-16:0, 2-18:1), vacuolar membrane | H2O + 1-phosphatidyl-1D-myo-inositol 3,5-bisphosphate (1-16:0, 2-18:1) => phosphate + 1-phosphatidyl-1D-myo-inositol 3-phosphate (1-16:0, 2-18:1) | cytoplasm | - | VAC14 and FIG4 | -
1-phosphatidyl-1D-myo-inositol 3-phosphate (1-16:0, 2-18:1) transport, vacuolar membrane-ER membrane | 1-phosphatidyl-1D-myo-inositol 3-phosphate (1-16:0, 2-18:1) (s_3396) <=> 1-phosphatidyl-1D-myo-inositol 3-phosphate (1-16:0, 2-18:1) (s_3564) | cytoplasm | - | - | -
PI 3-P phosphatase (1-16:0, 2-18:1), ER membrane | H2O + 1-phosphatidyl-1D-myo-inositol 3-phosphate (1-16:0, 2-18:1) => phosphate + 1-phosphatidyl-1D-myo-inositol (1-16:0, 2-18:1) | cytoplasm | - | SAC1 | -
1-phosphatidyl-1D-myo-inositol (1-16:0, 2-18:1) transport, ER membrane-cell envelope | 1-phosphatidyl-1D-myo-inositol (1-16:0, 2-18:1) (s_3122) <=> 1-phosphatidyl-1D-myo-inositol (1-16:0, 2-18:1) (s_3332) | cytoplasm | - | - | -
phosphatidylinositol 4-kinase (1-16:0, 2-18:1), cell envelope | ATP + 1-phosphatidyl-1D-myo-inositol (1-16:0, 2-18:1) => H+ + ADP + 1-phosphatidyl-1D-myo-inositol 4-phosphate (1-16:0, 2-18:1) | cytoplasm | - | LSB6 or STT4 | -
PI 4-P 5-kinase (1-16:0, 2-18:1), cell envelope | ATP + 1-phosphatidyl-1D-myo-inositol 4-phosphate (1-16:0, 2-18:1) => H+ + ADP + 1-phosphatidyl-1D-myo-inositol 4,5-bisphosphate (1-16:0, 2-18:1) | cytoplasm | - | MSS4 | -
PI 4,5-P2 phosphatase (1-16:0, 2-18:1), cell envelope | 1-phosphatidyl-1D-myo-inositol 4,5-bisphosphate (1-16:0, 2-18:1) + H2O => 1-phosphatidyl-1D-myo-inositol 4-phosphate (1-16:0, 2-18:1) + phosphate | cytoplasm | - | INP51 or INP52 or INP53 | -
PI 4-P phosphatase (1-16:0, 2-18:1), cell envelope | 1-phosphatidyl-1D-myo-inositol 4-phosphate (1-16:0, 2-18:1) + H2O => 1-phosphatidyl-1D-myo-inositol (1-16:0, 2-18:1) + phosphate | cytoplasm | - | INP52 or INP53 | -
PI phospholipase B (1-16:0, 2-18:1), cell envelope | 1-phosphatidyl-1D-myo-inositol (1-16:0, 2-18:1) + H2O => H+ + oleate + 1-acylglycerophosphoinositol (16:0) | cytoplasm | - | PLB3 | -
1-phosphatidyl-1D-myo-inositol 4-phosphate (1-16:0, 2-18:1) transport, cell envelope-cytoplasm | 1-phosphatidyl-1D-myo-inositol 4-phosphate (1-16:0, 2-18:1) (s_3333) <=> 1-phosphatidyl-1D-myo-inositol 4-phosphate (1-16:0, 2-18:1) (s_3580) | cytoplasm | - | - | -
PI 4-P phosphatase (1-16:0, 2-18:1), cytoplasm | H2O + 1-phosphatidyl-1D-myo-inositol 4-phosphate (1-16:0, 2-18:1) => phosphate + 1-phosphatidyl-1D-myo-inositol (1-16:0, 2-18:1) | cytoplasm | - | INP52 or INP53 | -
isa 1-phosphatidyl-1D-myo-inositol for PI (1-16:0, 2-18:1) | 1-phosphatidyl-1D-myo-inositol (1-16:0, 2-18:1) => 0.704918 1-phosphatidyl-1D-myo-inositol | cytoplasm | - | - | -
1-phosphatidyl-1D-myo-inositol 4-phosphate (1-16:0, 2-18:1) transport, cell envelope-ER membrane | 1-phosphatidyl-1D-myo-inositol 4-phosphate (1-16:0, 2-18:1) (s_3333) <=> 1-phosphatidyl-1D-myo-inositol 4-phosphate (1-16:0, 2-18:1) (s_3588) | cytoplasm | - | - | -
PI 4-P phosphatase (1-16:0, 2-18:1), ER membrane | H2O + 1-phosphatidyl-1D-myo-inositol 4-phosphate (1-16:0, 2-18:1) => phosphate + 1-phosphatidyl-1D-myo-inositol (1-16:0, 2-18:1) | cytoplasm | - | SAC1 | -
1-phosphatidyl-1D-myo-inositol (1-16:0, 2-18:1) transport, ER membrane-nucleus | 1-phosphatidyl-1D-myo-inositol (1-16:0, 2-18:1) (s_3122) <=> 1-phosphatidyl-1D-myo-inositol (1-16:0, 2-18:1) (s_3384) | cytoplasm | - | - | -
phosphatidylinositol 4-kinase (1-16:0, 2-18:1), nucleus | ATP + 1-phosphatidyl-1D-myo-inositol (1-16:0, 2-18:1) => ADP + H+ + 1-phosphatidyl-1D-myo-inositol 4-phosphate (1-16:0, 2-18:1) | cytoplasm | - | PIK1 | -
PI 4-P 5-kinase (1-16:0, 2-18:1), nucleus | ATP + 1-phosphatidyl-1D-myo-inositol 4-phosphate (1-16:0, 2-18:1) => ADP + H+ + 1-phosphatidyl-1D-myo-inositol 4,5-bisphosphate (1-16:0, 2-18:1) | cytoplasm | - | MSS4 | -
PI 4,5-P2 phospholipase C (1-16:0, 2-18:1), nucleus | H2O + 1-phosphatidyl-1D-myo-inositol 4,5-bisphosphate (1-16:0, 2-18:1) => 1D-myo-inositol 1,4,5-trisphosphate + H+ + diglyceride (1-16:0, 2-18:1) | cytoplasm | - | PLC1 | -
diglyceride (1-16:0, 2-18:1) transport, nucleus-cytoplasm | diglyceride (1-16:0, 2-18:1) (s_3517) <=> diglyceride (1-16:0, 2-18:1) (s_3506) | cytoplasm | - | - | -
diglyceride (1-16:0, 2-18:1) transport, cytoplasm-ER membrane | diglyceride (1-16:0, 2-18:1) (s_3506) <=> diglyceride (1-16:0, 2-18:1) (s_2968) | cytoplasm | - | - | -
diacylglycerol acyltransferase (1-16:0, 2-18:1, 3-16:1), ER membrane | palmitoleoyl-CoA + diglyceride (1-16:0, 2-18:1) => CoA + triglyceride (1-16:0, 2-18:1, 3-16:1) | cytoplasm | - | ARE1 or ARE2 or DGA1 | -
diacylglycerol acyltransferase (1-16:0, 2-18:1, 3-18:0), ER membrane | stearoyl-CoA + diglyceride (1-16:0, 2-18:1) => CoA + triglyceride (1-16:0, 2-18:1, 3-18:0) | cytoplasm | - | ARE1 or ARE2 or DGA1 | -
isa triglyceride for TAG (1-16:0, 2-18:1, 3-18:0) | triglyceride (1-16:0, 2-18:1, 3-18:0) => 0.679012 triglyceride | cytoplasm | - | - | -
diacylglycerol acyltransferase (1-16:0, 2-18:1, 3-18:1), ER membrane | oleoyl-CoA + diglyceride (1-16:0, 2-18:1) => CoA + triglyceride (1-16:0, 2-18:1, 3-18:1) | cytoplasm | - | ARE1 or ARE2 or DGA1 | -
DAG kinase (1-16:0, 2-18:1), ER membrane | diglyceride (1-16:0, 2-18:1) + CTP => H+ + phosphatidate (1-16:0, 2-18:1) + CDP | cytoplasm | - | DGK1 | -
phosphatidate (1-16:0, 2-18:1) transport, ER membrane-mitochondrial membrane | phosphatidate (1-16:0, 2-18:1) (s_2955) <=> phosphatidate (1-16:0, 2-18:1) (s_3103) | cytoplasm | - | - | -
CDP-diacylglycerol synthase (1-16:0, 2-18:1), mitochondrial membrane | CTP + H+ + phosphatidate (1-16:0, 2-18:1) <=> diphosphate + CDP-diacylglycerol (1-16:0, 2-18:1) | cytoplasm | - | CDS1 | -
CL synthase (1-16:0, 2-18:1, 3-16:0, 4-16:1), mitochondrial membrane | CDP-diacylglycerol (1-16:0, 2-18:1) + phosphatidylglycerol (1-16:0, 2-16:1) => H+ + CMP + cardiolipin (1-16:0, 2-18:1, 3-16:0, 4-16:1) | cytoplasm | - | CRD1 | -
CL (1-16:0, 2-18:1, 3-16:0, 4-16:1) phospholipase (1-position), mitochondrial membrane | H2O + cardiolipin (1-16:0, 2-18:1, 3-16:0, 4-16:1) => H+ + palmitate + monolysocardiolipin (2-18:1, 3-16:0, 4-16:1) | cytoplasm | - | CLD1 | -
CL (1-16:0, 2-18:1, 3-16:0, 4-16:1) phospholipase (3-position), mitochondrial membrane | H2O + cardiolipin (1-16:0, 2-18:1, 3-16:0, 4-16:1) => H+ + palmitate + monolysocardiolipin (1-16:0, 2-18:1, 4-16:1) | cytoplasm | - | CLD1 | -
phosphatidate (1-16:0, 2-18:1) transport, ER membrane-Golgi membrane | phosphatidate (1-16:0, 2-18:1) <=> phosphatidate (1-16:0, 2-18:1) [Golgi membrane] | cytoplasm | - | - | -
PA phosphatase (1-16:0, 2-18:1), Golgi membrane | H2O [Golgi membrane] + phosphatidate (1-16:0, 2-18:1) [Golgi membrane] => phosphate [Golgi membrane] + diglyceride (1-16:0, 2-18:1) [Golgi membrane] | cytoplasm | - | LPP1 | -
PA kinase (1-16:0, 2-18:1), Golgi membrane | phosphatidate (1-16:0, 2-18:1) [Golgi membrane] + ATP [Golgi membrane] <=> ADP [Golgi membrane] + 1,2-diacylglycerol 3-diphosphate (1-16:0, 2-18:1) [Golgi membrane] | cytoplasm | - | - | -
DGPP phosphatase (1-16:0, 2-18:1), Golgi membrane | H2O [Golgi membrane] + 1,2-diacylglycerol 3-diphosphate (1-16:0, 2-18:1) [Golgi membrane] => phosphate [Golgi membrane] + phosphatidate (1-16:0, 2-18:1) [Golgi membrane] + H+ [Golgi membrane] | cytoplasm | - | LPP1 | -
phosphatidate (1-16:0, 2-18:1) transport, ER membrane-vacuolar membrane | phosphatidate (1-16:0, 2-18:1) (s_2955) <=> phosphatidate (1-16:0, 2-18:1) (s_2979) | cytoplasm | - | - | -
PA phosphatase (1-16:0, 2-18:1), vacuolar membrane | H2O + phosphatidate (1-16:0, 2-18:1) => phosphate + diglyceride (1-16:0, 2-18:1) | cytoplasm | - | DPP1 | -
PA kinase (1-16:0, 2-18:1), vacuolar membrane | phosphatidate (1-16:0, 2-18:1) + ATP <=> ADP + 1,2-diacylglycerol 3-diphosphate (1-16:0, 2-18:1) | cytoplasm | - | - | -
DGPP phosphatase (1-16:0, 2-18:1), vacuolar membrane | H2O + 1,2-diacylglycerol 3-diphosphate (1-16:0, 2-18:1) => phosphate + phosphatidate (1-16:0, 2-18:1) + H+ | cytoplasm | - | DPP1 | -
ethanolaminephosphotransferase (1-16:0, 2-18:1), ER membrane | diglyceride (1-16:0, 2-18:1) + CDP-ethanolamine => H+ + CMP + phosphatidylethanolamine (1-16:0, 2-18:1) | cytoplasm | - | EPT1 | -
cholinephosphotransferase (1-16:0, 2-18:1), ER membrane | diglyceride (1-16:0, 2-18:1) + CDP-choline => H+ + CMP + phosphatidylcholine (1-16:0, 2-18:1) | cytoplasm | - | EPT1 or CPT1 | -
diglyceride (1-16:0, 2-18:1) transport, mitochondrial membrane-cytoplasm | diglyceride (1-16:0, 2-18:1) (s_3525) <=> diglyceride (1-16:0, 2-18:1) (s_3506) | cytoplasm | - | - | -
1-phosphatidyl-1D-myo-inositol 4,5-bisphosphate (1-16:0, 2-18:1) transport, nucleus-cytoplasm | 1-phosphatidyl-1D-myo-inositol 4,5-bisphosphate (1-16:0, 2-18:1) (s_3404) <=> 1-phosphatidyl-1D-myo-inositol 4,5-bisphosphate (1-16:0, 2-18:1) (s_3505) | cytoplasm | - | - | -
PI 4,5-P2 phospholipase C (1-16:0, 2-18:1), cytoplasm | H2O + 1-phosphatidyl-1D-myo-inositol 4,5-bisphosphate (1-16:0, 2-18:1) => H+ + 1D-myo-inositol 1,4,5-trisphosphate + diglyceride (1-16:0, 2-18:1) | cytoplasm | - | PLC1 | -
PI 4,5-P2 phosphatase (1-16:0, 2-18:1), cytoplasm | H2O + 1-phosphatidyl-1D-myo-inositol 4,5-bisphosphate (1-16:0, 2-18:1) => phosphate + 1-phosphatidyl-1D-myo-inositol 4-phosphate (1-16:0, 2-18:1) | cytoplasm | - | INP51 or INP52 or INP53 | -
1-phosphatidyl-1D-myo-inositol 4,5-bisphosphate (1-16:0, 2-18:1) transport, cell envelope-cytoplasm | 1-phosphatidyl-1D-myo-inositol 4,5-bisphosphate (1-16:0, 2-18:1) (s_3412) <=> 1-phosphatidyl-1D-myo-inositol 4,5-bisphosphate (1-16:0, 2-18:1) (s_3505) | cytoplasm | - | - | -
1-phosphatidyl-1D-myo-inositol 4,5-bisphosphate (1-16:0, 2-18:1) transport, cell envelope-ER membrane | 1-phosphatidyl-1D-myo-inositol 4,5-bisphosphate (1-16:0, 2-18:1) (s_3412) <=> 1-phosphatidyl-1D-myo-inositol 4,5-bisphosphate (1-16:0, 2-18:1) (s_3612) | cytoplasm | - | - | -
PI 4,5-P2 phosphatase (1-16:0, 2-18:1), ER membrane | H2O + 1-phosphatidyl-1D-myo-inositol 4,5-bisphosphate (1-16:0, 2-18:1) => phosphate + 1-phosphatidyl-1D-myo-inositol 4-phosphate (1-16:0, 2-18:1) | cytoplasm | - | INP54 | -
1-phosphatidyl-1D-myo-inositol 3-phosphate (1-16:0, 2-18:1) transport, vacuolar membrane-Golgi membrane | 1-phosphatidyl-1D-myo-inositol 3-phosphate (1-16:0, 2-18:1) <=> 1-phosphatidyl-1D-myo-inositol 3-phosphate (1-16:0, 2-18:1) [Golgi membrane] | cytoplasm | - | - | -
PI 3-P phosphatase (1-16:0, 2-18:1), Golgi membrane | H2O [Golgi membrane] + 1-phosphatidyl-1D-myo-inositol 3-phosphate (1-16:0, 2-18:1) [Golgi membrane] => phosphate [Golgi membrane] + 1-phosphatidyl-1D-myo-inositol (1-16:0, 2-18:1) [Golgi membrane] | cytoplasm | - | SAC1 | -
1-phosphatidyl-1D-myo-inositol 3,5-bisphosphate (1-16:0, 2-18:1) transport, vacuolar membrane-cytoplasm | 1-phosphatidyl-1D-myo-inositol 3,5-bisphosphate (1-16:0, 2-18:1) (s_3420) <=> 1-phosphatidyl-1D-myo-inositol 3,5-bisphosphate (1-16:0, 2-18:1) (s_3604) | cytoplasm | - | - | -
PI 3,5-P2 phosphatase (1-16:0, 2-18:1), cytoplasm | H2O + 1-phosphatidyl-1D-myo-inositol 3,5-bisphosphate (1-16:0, 2-18:1) => phosphate + 1-phosphatidyl-1D-myo-inositol 3-phosphate (1-16:0, 2-18:1) | cytoplasm | - | INP52 or INP53 | -
PI 3-P phosphatase (1-16:0, 2-18:1), cytoplasm | H2O + 1-phosphatidyl-1D-myo-inositol 3-phosphate (1-16:0, 2-18:1) => phosphate + 1-phosphatidyl-1D-myo-inositol (1-16:0, 2-18:1) | cytoplasm | - | YMR1 or INP52 or INP53 | -
1-phosphatidyl-1D-myo-inositol 3,5-bisphosphate (1-16:0, 2-18:1) transport, vacuolar membrane-cell envelope | 1-phosphatidyl-1D-myo-inositol 3,5-bisphosphate (1-16:0, 2-18:1) (s_3420) <=> 1-phosphatidyl-1D-myo-inositol 3,5-bisphosphate (1-16:0, 2-18:1) (s_3596) | cytoplasm | - | - | -
PI 3,5-P2 phosphatase (1-16:0, 2-18:1), cell envelope | H2O + 1-phosphatidyl-1D-myo-inositol 3,5-bisphosphate (1-16:0, 2-18:1) => phosphate + 1-phosphatidyl-1D-myo-inositol 3-phosphate (1-16:0, 2-18:1) | cytoplasm | - | INP52 or INP53 | -
PI 3-P phosphatase (1-16:0, 2-18:1), cell envelope | H2O + 1-phosphatidyl-1D-myo-inositol 3-phosphate (1-16:0, 2-18:1) => 1-phosphatidyl-1D-myo-inositol (1-16:0, 2-18:1) + phosphate | cytoplasm | - | INP52 or INP53 | -
phosphatidate (1-18:0, 2-16:1) transport, ER membrane-vacuolar membrane | phosphatidate (1-18:0, 2-16:1) (s_2958) <=> phosphatidate (1-18:0, 2-16:1) (s_2985) | cytoplasm | - | - | -
PA phosphatase (1-18:0, 2-16:1), vacuolar membrane | H2O + phosphatidate (1-18:0, 2-16:1) => phosphate + diglyceride (1-18:0, 2-16:1) | cytoplasm | - | DPP1 | -
PA kinase (1-18:0, 2-16:1), vacuolar membrane | phosphatidate (1-18:0, 2-16:1) + ATP <=> ADP + 1,2-diacylglycerol 3-diphosphate (1-18:0, 2-16:1) | cytoplasm | - | - | -
DGPP phosphatase (1-18:0, 2-16:1), vacuolar membrane | H2O + 1,2-diacylglycerol 3-diphosphate (1-18:0, 2-16:1) => phosphate + phosphatidate (1-18:0, 2-16:1) + H+ | cytoplasm | - | DPP1 | -
phosphatidyl-L-serine (1-18:0, 2-16:1) transport, ER membrane-Golgi membrane | phosphatidyl-L-serine (1-18:0, 2-16:1) <=> phosphatidyl-L-serine (1-18:0, 2-16:1) [Golgi membrane] | cytoplasm | - | - | -
phosphatidyl-L-serine (1-18:0, 2-16:1) transport, ER membrane-vacuolar membrane | phosphatidyl-L-serine (1-18:0, 2-16:1) (s_3111) <=> phosphatidyl-L-serine (1-18:0, 2-16:1) (s_3169) | cytoplasm | - | - | -
PS decarboxylase (1-18:0, 2-16:1), vacuolar membrane | H+ + phosphatidyl-L-serine (1-18:0, 2-16:1) => CO2 + phosphatidylethanolamine (1-18:0, 2-16:1) | cytoplasm | - | PSD2 | -
phosphatidyl-L-serine (1-18:0, 2-16:1) transport, ER membrane-cell envelope | phosphatidyl-L-serine (1-18:0, 2-16:1) (s_3111) <=> phosphatidyl-L-serine (1-18:0, 2-16:1) (s_3482) | cytoplasm | - | - | -
PS phospholipase B (1-18:0, 2-16:1), cell envelope | H2O + phosphatidyl-L-serine (1-18:0, 2-16:1) => H+ + palmitoleate + 1-acylglycerophosphoserine (18:0) | cytoplasm | - | PLB2 or PLB3 | -
1-acyl-sn-glycerol-3-phosphate acyltransferase (1-18:0, 2-18:1), ER membrane | oleoyl-CoA + 1-acyl-sn-glycerol 3-phosphate (18:0) => CoA + phosphatidate (1-18:0, 2-18:1) | cytoplasm | - | SLC1 or ALE1 | -
dihydroxyacetone phosphate acyltransferase (18:0), ER membrane | stearoyl-CoA + dihydroxyacetone phosphate => CoA + acylglycerone phosphate (18:0) | cytoplasm | - | GPT2 | -
acyl dhap reductase (18:0), ER membrane | H+ + NADPH + acylglycerone phosphate (18:0) => NADP(+) + 1-acyl-sn-glycerol 3-phosphate (18:0) | cytoplasm | - | AYR1 | -
stearoyl-CoA transport, cytoplasm-ER membrane | stearoyl-CoA (s_1454) <=> stearoyl-CoA (s_2791) | cytoplasm | - | - | -
palmitoyl-CoA desaturase (n-C16:0CoA -> n-C16:1CoA), ER membrane | H+ + palmitoyl-CoA + oxygen + NADH => 2 H2O + palmitoleoyl-CoA + NAD | cytoplasm | - | OLE1 | -
dihydroxyacetone phosphate acyltransferase (16:1), ER membrane | palmitoleoyl-CoA + dihydroxyacetone phosphate => CoA + acylglycerone phosphate (16:1) | cytoplasm | - | SCT1 or GPT2 | -
acyl dhap reductase (16:1), ER membrane | H+ + NADPH + acylglycerone phosphate (16:1) => NADP(+) + 1-acyl-sn-glycerol 3-phosphate (16:1) | cytoplasm | - | AYR1 | -
1-acyl-sn-glycerol-3-phosphate acyltransferase (1-16:1, 2-18:1), ER membrane | oleoyl-CoA + 1-acyl-sn-glycerol 3-phosphate (16:1) => CoA + phosphatidate (1-16:1, 2-18:1) | cytoplasm | - | SLC1 or ALE1 | -
phosphatidate (1-16:1, 2-18:1) transport, ER membrane-mitochondrial membrane | phosphatidate (1-16:1, 2-18:1) (s_2957) <=> phosphatidate (1-16:1, 2-18:1) (s_3105) | cytoplasm | - | - | -
CDP-diacylglycerol synthase (1-16:1, 2-18:1), mitochondrial membrane | CTP + H+ + phosphatidate (1-16:1, 2-18:1) <=> diphosphate + CDP-diacylglycerol (1-16:1, 2-18:1) | cytoplasm | - | CDS1 | -
CL synthase (1-16:1, 2-18:1, 3-16:0, 4-16:1), mitochondrial membrane | CDP-diacylglycerol (1-16:1, 2-18:1) + phosphatidylglycerol (1-16:0, 2-16:1) => H+ + CMP + cardiolipin (1-16:1, 2-18:1, 3-16:0, 4-16:1) | cytoplasm | - | CRD1 | -
phosphatidate (1-16:1, 2-18:1) transport, ER membrane-Golgi membrane | phosphatidate (1-16:1, 2-18:1) <=> phosphatidate (1-16:1, 2-18:1) [Golgi membrane] | cytoplasm | - | - | -
PA phosphatase (1-16:1, 2-18:1), Golgi membrane | H2O [Golgi membrane] + phosphatidate (1-16:1, 2-18:1) [Golgi membrane] => phosphate [Golgi membrane] + diglyceride (1-16:1, 2-18:1) [Golgi membrane] | cytoplasm | - | LPP1 | -
PA kinase (1-16:1, 2-18:1), Golgi membrane | phosphatidate (1-16:1, 2-18:1) [Golgi membrane] + ATP [Golgi membrane] <=> ADP [Golgi membrane] + 1,2-diacylglycerol 3-diphosphate (1-16:1, 2-18:1) [Golgi membrane] | cytoplasm | - | - | -
DGPP phosphatase (1-16:1, 2-18:1), Golgi membrane | H2O [Golgi membrane] + 1,2-diacylglycerol 3-diphosphate (1-16:1, 2-18:1) [Golgi membrane] => phosphate [Golgi membrane] + phosphatidate (1-16:1, 2-18:1) [Golgi membrane] + H+ [Golgi membrane] | cytoplasm | - | LPP1 | -
phosphatidate (1-16:1, 2-18:1) transport, ER membrane-vacuolar membrane | phosphatidate (1-16:1, 2-18:1) (s_2957) <=> phosphatidate (1-16:1, 2-18:1) (s_2983) | cytoplasm | - | - | -
PA phosphatase (1-16:1, 2-18:1), vacuolar membrane | H2O + phosphatidate (1-16:1, 2-18:1) => phosphate + diglyceride (1-16:1, 2-18:1) | cytoplasm | - | DPP1 | -
PA kinase (1-16:1, 2-18:1), vacuolar membrane | phosphatidate (1-16:1, 2-18:1) + ATP <=> ADP + 1,2-diacylglycerol 3-diphosphate (1-16:1, 2-18:1) | cytoplasm | - | - | -
DGPP phosphatase (1-16:1, 2-18:1), vacuolar membrane | H2O + 1,2-diacylglycerol 3-diphosphate (1-16:1, 2-18:1) => phosphate + phosphatidate (1-16:1, 2-18:1) + H+ | cytoplasm | - | DPP1 | -
phosphatidate (1-16:1, 2-18:1) transport, cell envelope-ER membrane | phosphatidate (1-16:1, 2-18:1) (s_3532) <=> phosphatidate (1-16:1, 2-18:1) (s_2957) | cytoplasm | - | - | -
palmitoleoyl-CoA transport, cytoplasm-ER membrane | palmitoleoyl-CoA (s_2877) <=> palmitoleoyl-CoA (s_2819) | cytoplasm | - | - | -
dihydroxyacetone phosphate acyltransferase (16:0), ER membrane | palmitoyl-CoA + dihydroxyacetone phosphate => CoA + acylglycerone phosphate (16:0) | cytoplasm | - | SCT1 or GPT2 | -
acyl dhap reductase (16:0), ER membrane | H+ + NADPH + acylglycerone phosphate (16:0) => NADP(+) + 1-acyl-sn-glycerol 3-phosphate (16:0) | cytoplasm | - | AYR1 | -
1-acyl-sn-glycerol-3-phosphate acyltransferase (1-16:0, 2-18:1), ER membrane | oleoyl-CoA + 1-acyl-sn-glycerol 3-phosphate (16:0) => CoA + phosphatidate (1-16:0, 2-18:1) | cytoplasm | - | SLC1 or ALE1 | -
palmitoyl-CoA transport, cytoplasm-ER membrane | palmitoyl-CoA (s_1302) <=> palmitoyl-CoA (s_2789) | cytoplasm | - | - | -
PC phospholipase D (1-16:0, 2-16:1), cell envelope | phosphatidylcholine (1-16:0, 2-16:1) + H2O => choline + H+ + phosphatidate (1-16:0, 2-16:1) | cytoplasm | - | SPO14 | -
phosphatidate (1-18:1, 2-16:1) transport, ER membrane-vacuolar membrane | phosphatidate (1-18:1, 2-16:1) (s_2960) <=> phosphatidate (1-18:1, 2-16:1) (s_2989) | cytoplasm | - | - | -
PA phosphatase (1-18:1, 2-16:1), vacuolar membrane | H2O + phosphatidate (1-18:1, 2-16:1) => phosphate + diglyceride (1-18:1, 2-16:1) | cytoplasm | - | DPP1 | -
PA kinase (1-18:1, 2-16:1), vacuolar membrane | phosphatidate (1-18:1, 2-16:1) + ATP <=> ADP + 1,2-diacylglycerol 3-diphosphate (1-18:1, 2-16:1) | cytoplasm | - | - | -
DGPP phosphatase (1-18:1, 2-16:1), vacuolar membrane | H2O + 1,2-diacylglycerol 3-diphosphate (1-18:1, 2-16:1) => phosphate + phosphatidate (1-18:1, 2-16:1) + H+ | cytoplasm | - | DPP1 | -
phosphatidyl-L-serine (1-18:1, 2-16:1) transport, ER membrane-Golgi membrane | phosphatidyl-L-serine (1-18:1, 2-16:1) <=> phosphatidyl-L-serine (1-18:1, 2-16:1) [Golgi membrane] | cytoplasm | - | - | -
phosphatidyl-L-serine (1-18:1, 2-16:1) transport, ER membrane-vacuolar membrane | phosphatidyl-L-serine (1-18:1, 2-16:1) (s_3112) <=> phosphatidyl-L-serine (1-18:1, 2-16:1) (s_3171) | cytoplasm | - | - | -
PS decarboxylase (1-18:1, 2-16:1), vacuolar membrane | H+ + phosphatidyl-L-serine (1-18:1, 2-16:1) => CO2 + phosphatidylethanolamine (1-18:1, 2-16:1) | cytoplasm | - | PSD2 | -
phosphatidyl-L-serine (1-18:1, 2-16:1) transport, ER membrane-cell envelope | phosphatidyl-L-serine (1-18:1, 2-16:1) (s_3112) <=> phosphatidyl-L-serine (1-18:1, 2-16:1) (s_3484) | cytoplasm | - | - | -
PS phospholipase B (1-18:1, 2-16:1), cell envelope | H2O + phosphatidyl-L-serine (1-18:1, 2-16:1) => H+ + palmitoleate + 1-acylglycerophosphoserine (18:1) | cytoplasm | - | PLB2 or PLB3 | -
1-acyl-sn-glycerol-3-phosphate acyltransferase (1-18:1, 2-18:1), ER membrane | oleoyl-CoA + 1-acyl-sn-glycerol 3-phosphate (18:1) => CoA + phosphatidate (1-18:1, 2-18:1) | cytoplasm | - | SLC1 or ALE1 | -
dihydroxyacetone phosphate acyltransferase (18:1), ER membrane | oleoyl-CoA + dihydroxyacetone phosphate => CoA + acylglycerone phosphate (18:1) | cytoplasm | - | GPT2 | -
acyl dhap reductase (18:1), ER membrane | H+ + NADPH + acylglycerone phosphate (18:1) => NADP(+) + 1-acyl-sn-glycerol 3-phosphate (18:1) | cytoplasm | - | AYR1 | -
oleoyl-CoA transport, cytoplasm-ER membrane | oleoyl-CoA (s_1262) <=> oleoyl-CoA (s_2821) | cytoplasm | - | - | -